iDR741 (mbglab/DR_3C_analysis): Sulfur metabolism
Organism: an organism or community that the file does not name
4 reactions and 5 genes.
The model file names no subsystems; reactions are grouped by the subsystem or pathway that their identifiers have in BiGG, VMH, KEGG or MetaCyc, so a group may be only a fragment of its pathway.

1. AMP,sulfite:thioredoxin-disulfide oxidoreductase(adenosine-5'-phosphosulfate-forming) (rxn05256_c0), EC 1.8.4.10
   APS + trdrd → AMP + H+ + Sulfite + trdox  (cytosol)
   Genes: DR_RS13655

2. hydrogen-sulfide:NADP+ oxidoreductase (rxn00623_c0), EC 1.8.2.2, 1.8.1.2
   3 NADPH + 3 H+ + Sulfite → 3 H2O + 3 NADP + H2S  (cytosol)
   Genes: DR_RS09055

3. thiosulfate:cyanide sulfurtranserase (rxn01416_c0), EC 2.8.1.1
   HCN + H2S2O3 ⇌ H+ + Sulfite + Thiocyanate  (cytosol)
   Genes: DR_RS13025 and DR_RS01110

4. adenosine 3',5'-bisphosphate,sulfite:oxidized-thioredoxin oxidoreductase (3'-phosphoadenosine-5'-phosphosulfate -forming) (rxn05239_c0), EC 1.8.4.8
   3-phosphoadenylylsulfate + trdrd → Adenosine 3-5-bisphosphate + H+ + Sulfite + trdox  (cytosol)
   Genes: DR_RS13655 or DR_RS04880